One subsystem of AGORA2 Escherichia coli 2872800, a genome-scale metabolic model of Escherichia coli 2872800, version 2.01: 38 reactions and 66 genes.

1. 6-phospho-beta-glucosidase, EC 3.2.1.86
   H2O + Salicin 6-phosphate → 2-(Hydroxymethyl)phenol + D-Glucose 6-phosphate  (cytosol)
   Genes: WP_000012618.1 or EC2872800_RS15275 or WP_001704628.1 or WP_000078722.1 or EC2872800_RS03430

2. alpha-D-Glucose 6-phosphate ketol-isomerase, EC 5.3.1.9
   D-Glucose 6-phosphate ⇌ beta-D-glucose 6-phosphate  (cytosol)
   Genes: EC2872800_RS01975 or WP_000790009.1

3. beta-D-Glucose 6-phosphate ketol-isomerase, EC 5.3.1.9
   beta-D-glucose 6-phosphate ⇌ D-Fructose 6-phosphate  (cytosol)
   Genes: WP_000790009.1 or EC2872800_RS01975

4. Phosphofructokinase, EC 2.7.1.11
   ATP + D-Fructose 6-phosphate → ADP + D-Fructose 1,6-bisphosphate + H+  (cytosol)
   Genes: 1116034.3.1917_23.peg or 1116034.3.4506_22.peg

5. Fructose-Bisphosphate Aldolase, EC 4.1.2.13
   D-Fructose 1,6-bisphosphate ⇌ Dihydroxyacetone phosphate + Glyceraldehyde 3-phosphate  (cytosol)
   Genes: 1116034.3.2418_4.peg or 1116034.3.3371_5.peg or 1116034.3.4081_5.peg

6. Triose-Phosphate Isomerase, EC 5.3.1.1
   Dihydroxyacetone phosphate ⇌ Glyceraldehyde 3-phosphate  (cytosol)
   Genes: 1116034.3.4509_45.peg

7. Glyceraldehyde-3-Phosphate Dehydrogenase, EC 1.2.1.12, 1.2.1.59
   Glyceraldehyde 3-phosphate + NAD+ + phosphate ⇌ 3-Phospho-D-glyceroyl phosphate + H+ + NADH  (cytosol)
   Genes: 1116034.3.2011_11.peg

8. Acylphosphatase, EC 3.6.1.7
   3-Phospho-D-glyceroyl phosphate + H2O → 3-Phospho-D-glycerate + H+ + phosphate  (cytosol)
   Genes: EC2872800_RS17505

9. Phosphoglycerate Kinase, EC 2.7.2.3
   3-Phospho-D-glycerate + ATP ⇌ 3-Phospho-D-glyceroyl phosphate + ADP  (cytosol)
   Genes: 1116034.3.3372_30.peg

10. Diphosphoglyceromutase, EC 5.4.2.4
   3-Phospho-D-glyceroyl phosphate ⇌ 2,3-bisphosphonato-D-glycerate(5-) + H+  (cytosol)
   Genes: EC2872800_RS12335

11. Phosphoglycerate Mutase, EC 5.4.2.1, 5.4.2.11, 5.4.2.12
   D-Glycerate 2-phosphate ⇌ 3-Phospho-D-glycerate  (cytosol)
   Genes: 1116034.3.5047_33.peg or 1116034.3.982_33.peg

12. Fructose-Bisphosphatase, EC 3.1.3.11
   D-Fructose 1,6-bisphosphate + H2O → D-Fructose 6-phosphate + phosphate  (cytosol)
   Genes: 1116034.3.3376_10.peg or 1116034.3.4515_10.peg or 1116034.3.4860_8.peg

13. Glucose-6-Phosphate Isomerase, EC 5.3.1.9
   D-Glucose 6-phosphate ⇌ D-Fructose 6-phosphate  (cytosol)
   Genes: 1116034.3.4616_27.peg

14. phosphoglucomutase, EC 5.4.2.2
   beta D-Glucose 1-phosphate ⇌ beta-D-glucose 6-phosphate  (cytosol)
   Genes: (WP_000775799.1 or EC2872800_RS15720) or (EC2872800_RS15720 or WP_000775799.1)

15. Phosphoglucomutase, EC 5.4.2.2, 5.4.2.5, 5.4.2.8
   D-Glucose 1-phosphate ⇌ D-Glucose 6-phosphate  (cytosol)
   Genes: (EC2872800_RS19050 or WP_001295675.1) or (WP_000775799.1 or EC2872800_RS15720)

16. Salicin 6 phosphate glucohydrolase, EC 3.2.1.86
   H2O + Salicin 6-phosphate → 2-(Hydroxymethyl)phenol + beta-D-glucose 6-phosphate  (cytosol)
   Genes: EC2872800_RS08870 or (EC2872800_RS03430 or WP_001704628.1 or WP_000078722.1 or EC2872800_RS15275 or WP_000012618.1) or (WP_001704628.1 or EC2872800_RS15275 or WP_000078722.1 or EC2872800_RS03430 or WP_000012618.1)

17. Arbutin 6-phosphate glucohydrolase, EC 3.2.1.86
   Arbutin 6-phosphate + H2O → D-Glucose 6-phosphate + Hydroquinone  (cytosol)
   Genes: EC2872800_RS03430 or EC2872800_RS15275 or WP_001704628.1 or WP_000078722.1 or WP_000012618.1

18. Arbutin 6-phosphate glucohydrolase, EC 3.2.1.86
   Arbutin 6-phosphate + H2O → beta-D-glucose 6-phosphate + Hydroquinone  (cytosol)
   Genes: EC2872800_RS08870 or (EC2872800_RS03430 or WP_000078722.1 or WP_001704628.1 or EC2872800_RS15275 or WP_000012618.1) or (WP_000012618.1 or WP_001704628.1 or WP_000078722.1 or EC2872800_RS15275 or EC2872800_RS03430)

19. alpha-D-Hexose 1-phosphate 1,6-phosphomutase
   alpha-D-Hexose 1-phosphate ⇌ alpha-D-Hexose 6-phosphate  (cytosol)
   Genes: WP_000775799.1 or EC2872800_RS15720

20. alcohol dehydrogenase (ethanol), EC 1.1.1.1, 1.1.1.71
   Ethanol + NAD+ ⇌ Acetaldehyde + H+ + NADH  (cytosol)
   Genes: (EC2872800_RS16090 or EC2872800_RS04090 or WP_001349988.1 or EC2872800_RS00705 or WP_000737340.1 or EC2872800_RS20100 or EC2872800_RS21045) or (WP_000737340.1 or EC2872800_RS20100 or EC2872800_RS21045 or EC2872800_RS00705 or EC2872800_RS04090 or WP_001349988.1 or EC2872800_RS16090)

21. Aldehyde Dehydrogenase (Acetaldehyde, NAD), EC 1.2.1.3, 1.2.1.5
   Acetaldehyde + H2O + NAD+ → Acetate + 2 H+ + NADH  (cytosol)
   Genes: WP_001075711.1 or WP_000183978.1 or WP_000153502.1 or WP_000115948.1

22. Acetyl Coenzyme A Synthetase, EC 6.2.1.1
   Acetate + ATP + CoA → Acetyl-CoA + AMP + Diphosphate  (cytosol)
   Genes: EC2872800_RS01750 or WP_001472719.1

23. pyruvate dehydrogenase (dihydrolipoamide) reversible, EC 2.3.1.12
   S-Acetyldihydrolipoamide + CoA ⇌ Acetyl-CoA + dihydrolipoamide  (cytosol)
   Genes: EC2872800_RS22025

24. pyruvate dehydrogenase (dihydrolipoamide dehydrogenase), EC 1.8.1.4
   dihydrolipoamide + NAD+ → H+ + lipoamide + NADH  (cytosol)
   Genes: EC2872800_RS22020 or EC2872800_RS22020 or EC2872800_RS21160

25. aldehyde dehydrogenase D glyceraldehyde NAD
   D-Glyceraldehyde + H2O + NAD+ → D-glycerate + 2 H+ + NADH  (cytosol)
   Genes: WP_000153502.1 or WP_000115948.1 or WP_000183978.1 or WP_001075711.1

26. 6-phospho-beta-glucosidase, EC 3.2.1.86
   6-Phospho-beta-D-glucosyl-(1,4)-D-glucose + H2O → D-Glucose 6-phosphate + D-glucose  (cytosol)
   Genes: (WP_001704628.1 or WP_000078722.1 or EC2872800_RS15275 or EC2872800_RS03430 or WP_000012618.1) or (WP_000012618.1 or EC2872800_RS15275 or WP_001704628.1 or WP_000078722.1 or EC2872800_RS03430)

27. aldose 1-epimerase (glucose), reversible, EC 5.1.3.3
   beta D-glucose ⇌ D-glucose  (cytosol)
   Genes: (WP_001704724.1 or EC2872800_RS18730) or EC2872800_RS18715

28. Hexokinase (D-Glucose:ATP), EC 2.7.1.1, 2.7.1.2
   ATP + D-glucose → ADP + D-Glucose 6-phosphate + H+  (cytosol)
   Genes: EC2872800_RS10490 or WP_000170349.1

29. Enolase, EC 4.2.1.11
   D-Glycerate 2-phosphate ⇌ H2O + Phosphoenolpyruvate  (cytosol)
   Genes: 1116034.3.3196_3.peg

30. Pyruvate Kinase, EC 2.7.1.40
   ADP + H+ + Phosphoenolpyruvate → ATP + Pyruvate  (cytosol)
   Genes: 1116034.3.1868_36.peg or 1116034.3.2232_36.peg

31. L-Lactate Dehydrogenase, EC 1.1.1.27
   L-lactate + NAD+ ⇌ H+ + NADH + Pyruvate  (cytosol)
   Genes: EC2872800_RS03995 or EC2872800_RS03995

32. phosphoenolpyruvate synthase, EC 2.7.9.2
   ATP + H2O + Pyruvate → AMP + 2 H+ + Phosphoenolpyruvate + phosphate  (cytosol)
   Genes: EC2872800_RS14515 or WP_000069375.1

33. fructose-1-phosphate kinase, EC 2.7.1.56
   ATP + D-Fructose 1-phosphate → ADP + D-Fructose 1,6-bisphosphate + H+  (cytosol)
   Genes: (unknown gene and (WP_000091263.1 or EC2872800_RS11700)) or (EC2872800_RS18725 or WP_000053418.1)

34. Glucose-1-phosphatase, irreversible
   D-Glucose 1-phosphate + H2O → D-glucose + phosphate  (cytosol)
   Genes: EC2872800_RS17340 or WP_001703939.1

35. glucose-1-phosphate adenylyltransferase, EC 2.7.7.27
   ATP + D-Glucose 1-phosphate + H+ → ADP alpha-D-glucoside(2-) + Diphosphate  (cytosol)
   Genes: unknown gene and (EC2872800_RS04765 or WP_000253975.1)

36. ATPD-glucose 6-phosphotransferase, EC 2.7.1.1
   ATP + beta D-glucose → ADP + beta-D-glucose 6-phosphate + H+  (cytosol)
   Genes: EC2872800_RS10490 or WP_000170349.1

37. 3-Phospho-D-erythronate hydro-lyase
   3-Phospho-D-erythronate ⇌ H2O + Phosphoenol-4-deoxy-3-tetrulosonate  (cytosol)
   Genes: EC2872800_RS11285 or WP_001703454.1

38. Phosphofructokinase, EC 2.7.1.11
   ATP + D-Tagatose 6-phosphate → ADP + H+ + D-Tagatose 1,6-biphosphate  (cytosol)
   Genes: ((EC2872800_RS11700 or WP_000091263.1) and unknown gene) or EC2872800_RS02510 or (WP_000053418.1 or EC2872800_RS18725)

Genes: WP_000012618.1, EC2872800_RS15275, WP_001704628.1, WP_000078722.1, EC2872800_RS03430, EC2872800_RS08870, EC2872800_RS01750, WP_001472719.1, EC2872800_RS17505, WP_000775799.1, EC2872800_RS15720, EC2872800_RS16090, EC2872800_RS04090, WP_001349988.1, EC2872800_RS00705, WP_000737340.1, EC2872800_RS20100, EC2872800_RS21045, WP_001075711.1, WP_000183978.1, WP_000153502.1, WP_000115948.1, EC2872800_RS12335, 1116034.3.3196_3.peg, 1116034.3.2418_4.peg, 1116034.3.3371_5.peg, 1116034.3.4081_5.peg, 1116034.3.3376_10.peg, 1116034.3.4515_10.peg, 1116034.3.4860_8.peg, WP_000091263.1, EC2872800_RS11700, EC2872800_RS18725, WP_000053418.1, EC2872800_RS17340, WP_001703939.1, EC2872800_RS01975, WP_000790009.1, WP_001704724.1, EC2872800_RS18730, EC2872800_RS18715, 1116034.3.2011_11.peg, EC2872800_RS04765, WP_000253975.1, EC2872800_RS10490, WP_000170349.1, EC2872800_RS03995, EC2872800_RS22025, EC2872800_RS22020, EC2872800_RS21160, EC2872800_RS11285, WP_001703454.1, 1116034.3.1917_23.peg, 1116034.3.4506_22.peg, EC2872800_RS02510, 1116034.3.4616_27.peg, 1116034.3.3372_30.peg, 1116034.3.5047_33.peg, 1116034.3.982_33.peg, EC2872800_RS19050, WP_001295675.1, EC2872800_RS14515, WP_000069375.1, 1116034.3.1868_36.peg, 1116034.3.2232_36.peg, 1116034.3.4509_45.peg

Subsystem: Glycolysis/gluconeogenesis